EMBL GEMs Bradyrhizobium japonicum USDA 6: Fructose and mannose metabolism
Organism: Bradyrhizobium japonicum USDA 6
3 reactions and 4 genes.
The model file names no subsystems; reactions are grouped by the subsystem or pathway that their identifiers have in BiGG, VMH, KEGG or MetaCyc, so a group may be only a fragment of its pathway.

- D-Fructose 1-phosphate <=> Dihydroxyacetone phosphate + D-Glyceraldehyde in the cytosol. D Fructose 1 phosphate D glyceraldehyde 3 phosphate lyase (EC 4.1.2.13), encoded by WP_014497272.1.
- GTP + H+ + D-Mannose 1-phosphate => GDP-D-mannose + Diphosphate in the cytosol. Mannose 1 phosphate guanylyltransferase (EC 2.7.7.13), encoded by WP_014490930.1 or WP_028147253.1.
- NAD+ + D-Sorbitol => D-Fructose + H+ + NADH in the cytosol. D sorbitol dehydrogenase  D fructose producing (EC 1.1.1.15), encoded by WP_014492705.1.

Genes: WP_014497272.1, WP_014490930.1, WP_028147253.1, WP_014492705.1